Cardiolipin Biosynthesis CL(18:0/18:2(9Z,12Z)/22:5(7Z,10Z,13Z,16Z,19Z)/14:0) (SMP0212772)

Organism: Homo sapiens
Category: Metabolite Pathway / Metabolic

Description:
Cardiolipin (CL) is an important component of the inner mitochondrial membrane where it constitutes about 20% of the total lipid composition. It is essential for the optimal function of numerous enzymes that are involved in mitochondrial energy metabolism (Wikipedia). Cardiolipin biosynthesis occurs mainly in the mitochondria, but there also exists an alternative synthesis route for CDP-diacylglycerol that takes place in the endoplasmic reticulum. This second route may supplement this pathway. All membrane-localized enzymes are coloured dark green in the image. First, dihydroxyacetone phosphate (or glycerone phosphate) from glycolysis is used by the cytosolic enzyme glycerol-3-phosphate dehydrogenase [NAD(+)] to synthesize sn-glycerol 3-phosphate. Second, the mitochondrial outer membrane enzyme glycerol-3-phosphate acyltransferase esterifies an acyl-group to the sn-1 position of sn-glycerol 3-phosphate to form 1-acyl-sn-glycerol 3-phosphate (lysophosphatidic acid or LPA). Third, the enzyme 1-acyl-sn-glycerol-3-phosphate acyltransferase converts LPA into phosphatidic acid (PA or 1,2-diacyl-sn-glycerol 3-phosphate) by esterifying an acyl-group to the sn-2 position of the glycerol backbone. PA is then transferred to the inner mitochondrial membrane to continue cardiolipin synthesis. Fourth, magnesium-dependent phosphatidate cytidylyltransferase catalyzes the conversion of PA into CDP-diacylglycerol. Fifth, CDP-diacylglycerol--glycerol-3-phosphate 3-phosphatidyltransferase synthesizes phosphatidylglycerophosphate (PGP). Sixth, phosphatidylglycerophosphatase and protein-tyrosine phosphatase dephosphorylates PGP to form phosphatidylglycerol (PG). Last, cardiolipin synthase catalyzes the synthesis of cardiolipin by transferring a phosphatidyl group from a second CDP-diacylglycerol to PG. It requires a divalent metal cation cofactor.

Proteins:
Glycerol-3-phosphate dehydrogenase [NAD(+)], cytoplasmic (GPD1, P21695); 1-Acyl-sn-glycerol-3-phosphate acyltransferase epsilon (AGPAT5, Q9NUQ2); Phosphatidate cytidylyltransferase 2 (CDS2, O95674); CDP-diacylglycerol--glycerol-3-phosphate 3-phosphatidyltransferase, mitochondrial (PGS1, Q32NB8); Phosphatidylglycerophosphatase and protein-tyrosine phosphatase 1 (PTPMT1, Q8WUK0); Cardiolipin synthase (CRLS1, Q9UJA2); Glycerol-3-phosphate acyltransferase

Genes in the diagram:
GPAM

Metabolites:
CDP-DG(18:0/18:2(9Z,12Z)); Coenzyme A; Cytidine monophosphate; Cytidine triphosphate; Dihydroxyacetone phosphate; Glycerol 3-phosphate; Heptadecanoyl-CoA; Hydrogen Ion; Linoleoyl-CoA; LysoPA(18:0/0:0); NAD; NADH; PA(18:0/18:2(9Z,12Z)); PG(16:0/16:0); PGP(18:0/18:2(9Z,12Z)); Phosphate; Pyrophosphate; Water

Reactions among these elements:
1. Dihydroxyacetone phosphate + NADH => Glycerol 3-phosphate + NAD; catalyst: Glycerol-3-phosphate dehydrogenase [NAD(+)], cytoplasmic (GPD1)
2. LysoPA(18:0/0:0) + Linoleoyl-CoA => PA(18:0/18:2(9Z,12Z)) + Coenzyme A; catalyst: 1-Acyl-sn-glycerol-3-phosphate acyltransferase epsilon (AGPAT5)
3. Cytidine triphosphate + PA(18:0/18:2(9Z,12Z)) => Pyrophosphate + CDP-DG(18:0/18:2(9Z,12Z)); catalyst: Phosphatidate cytidylyltransferase 2 (CDS2)
4. CDP-DG(18:0/18:2(9Z,12Z)) + Glycerol 3-phosphate => PGP(18:0/18:2(9Z,12Z)) + Cytidine monophosphate; catalyst: CDP-diacylglycerol--glycerol-3-phosphate 3-phosphatidyltransferase, mitochondrial (PGS1)

References:
PMID 16678169, PMID 21173190, PMID 22409430, PMID 18238778, PMID 16460752, PMID 24549054, PMID 7772607, PMID 14702039, PMID 17974005